M_xanthus_model_V5_4 (BondonMickael/M_xanthus-E_coli-Predation): Lysine biosynthesis
Organism: an organism or community that the file does not name
15 reactions and 14 genes.
The model file names no subsystems; reactions are grouped by the subsystem or pathway that their identifiers have in BiGG, VMH, KEGG or MetaCyc, so a group may be only a fragment of its pathway.

1. N6-(L-1,3-Dicarboxypropyl)-L-lysine:NAD+ oxidoreductase (L-lysine-forming) [c], EC 1.5.1.7
   H2O + NAD + Saccharopine <-> 2-Oxoglutarate + H+ + L-Lysine + NADH  (cytosol)
   Genes: MXAN_0831

2. acetyl-CoA:2-oxoglutarate C-acetyltransferase (thioester-hydrolysing, carboxymethyl forming) [c], EC 4.1.3.21, 2.3.3.14
   CoA + H+ + Homocitrate <-> Acetyl-CoA + 2-Oxoglutarate + H2O  (cytosol)
   Genes: MXAN_1284

3. Acetyl-CoA:L-2,3,4,5-tetrahydrodipicolinate N2-acetyltransferase, EC 2.3.1.89
   Acetyl-CoA + H2O + tetrahydrodipicolinate -> L-2-Acetamido-6-oxopimelate + CoA  (cytosol)

4. Acetyl-L,L-diaminopimelate aminotransferase, EC 2.6.1.-
   L-2-Acetamido-6-oxopimelate + L-Glutamate -> N-acetyl-LL-2,6-diaminopimelate + 2-Oxoglutarate  (cytosol)

5. N6-Acetyl-LL-2,6-diaminoheptanedioate amidohydrolase, EC 3.5.1.47
   N-acetyl-LL-2,6-diaminopimelate + H2O <-> LL-2,6-Diaminopimelate + Acetate  (cytosol)

6. LL-2,6-Diaminoheptanedioate 2-epimerase, EC 5.1.1.7
   LL-2,6-Diaminopimelate <-> meso-2,6-Diaminopimelate  (cytosol)
   Genes: MXAN_5054

7. UDP-N-acetylmuramoyl-L-alanyl-D-glutamate:(L)-meso-2,6-diaminoheptanedioate gamma-ligase (ADP-forming) [c], EC 6.3.2.13
   meso-2,6-Diaminopimelate + ATP + UDP-N-acetylmuramoyl-L-alanyl-D-glutamate -> ADP + H+ + Phosphate + UDP-N-acetylmuramoyl-L-alanyl-D-gamma-glutamyl-meso-2-6-diaminopimelate  (cytosol)
   Genes: MXAN_1330 or MXAN_5609

8. UDP-N-acetylmuramoyl-L-alanyl-D-glutamyl-meso-2,6-diaminoheptanedioate:D-alanyl-D-alanine ligase(ADP-forming) [c], EC 6.3.2.10, 6.3.2.15
   Ala-Ala + ATP + UDP-N-acetylmuramoyl-L-alanyl-D-gamma-glutamyl-meso-2-6-diaminopimelate -> ADP + H+ + Phosphate + UDP-N-acetylmuramoyl-L-alanyl-D-glutamyl-6-carboxy-L-lysyl-D-alanyl- D-alanine  (cytosol)
   Genes: MXAN_5608

9. meso-2,6-diaminoheptanedioate carboxy-lyase (L-lysine-forming) [c], EC 4.1.1.20
   meso-2,6-Diaminopimelate + H+ -> CO2 + L-Lysine  (cytosol)
   Genes: MXAN_5929 or MXAN_2358

10. 2,3,4,5-Tetrahydrodipicolinate:NADP+ oxidoreductase, EC 1.3.1.26
   Dihydrodipicolinate + H+ + NADPH -> NADP + tetrahydrodipicolinate  (cytosol)
   Genes: MXAN_5927

11. Succinyl-CoA:2,3,4,5-tetrahydropyridine-2,6-dicarboxylate N-succinyltransferase [c], EC 2.3.1.117
   H2O + Succinyl-CoA + tetrahydrodipicolinate -> CoA + N-Succinyl-L-2-amino-6-oxopimelate  (cytosol)
   Genes: MXAN_6779

12. 2,3,4,5-tetrahydrodipicolinate:NADP+ 4-oxidoreductase
   H2O + NADP + tetrahydrodipicolinate <-> (2S,4S)-4-Hydroxy-2,3,4,5-tetrahydrodipicolinate + H+ + NADPH  (cytosol)
   Genes: MXAN_5927

13. 2,3,4,5-tetrahydrodipicolinate:NAD+ 4-oxidoreductase, EC 1.17.1.8
   H2O + NAD + tetrahydrodipicolinate <-> (2S,4S)-4-Hydroxy-2,3,4,5-tetrahydrodipicolinate + H+ + NADH  (cytosol)
   Genes: MXAN_5927

14. N-Succinyl-LL-2,6-diaminoheptanedioate amidohydrolase, EC 3.5.1.18
   H2O + N-Succinyl-L-2,6-diaminopimelate -> LL-2,6-Diaminopimelate + Succinate  (cytosol)
   Genes: MXAN_6777 or MXAN_0543

15. L-aspartate-4-semialdehyde hydro-lyase [adding pyruvate and cyclizing; (2S,4S)-4-hydroxy-2,3,4,5-tetrahydrodipicolinate-forming], EC 4.3.3.7
   L-Aspartate4-semialdehyde + Pyruvate -> (2S,4S)-4-Hydroxy-2,3,4,5-tetrahydrodipicolinate + H2O + H+  (cytosol)
   Genes: MXAN_6731 and MXAN_5928

Genes: MXAN_5054, MXAN_1330, MXAN_5609, MXAN_5929, MXAN_2358, MXAN_0831, MXAN_5608, MXAN_6779, MXAN_5927, MXAN_1284, MXAN_6777, MXAN_0543, MXAN_6731, MXAN_5928